Pentose and glucuronate interconversions in Acinetobacter baumannii AB 909 01 7
Subsystem of AGORA2 Acinetobacter baumannii AB 909 01 7, a genome-scale metabolic model of Acinetobacter baumannii AB 909 01 7, version 2.01. It holds 3 reactions and 4 genes.

reaction | equation | compartment | EC | gene rule | PMID
25DOPOX: 2,5-dioxopentanoate:NADP+ 5-oxidoreductase | 2,5-Dioxopentanoate + H2O + NADP+ <=> 2-Oxoglutarate + 2 H+ + NADPH | cytosol | 1.2.1.3, 1.2.1.26 | B765_RS0118280 or B765_RS0100250 | -
A5PISO: arabinose-5-phosphate isomerase | D-ribulose 5-phosphate(2-) <=> D-Arabinose 5-phosphate | cytosol | 5.3.1.13 | B765_RS0111525 | -
RB5PE: L-ribulose-5-phosphate 3-epimerase | L-Ribulose 5-phosphate <=> L-Xylulose 5-phosphate | cytosol | 5.1.3.22, 5.-.-.- | 1221269.3.3422_38.peg | -

Genes: B765_RS0118280, B765_RS0100250, B765_RS0111525, 1221269.3.3422_38.peg